Vitamin B6 metabolism in an organism or community that the file does not name
Subsystem of HOT1A3_ProkkaAnnotation_nogap_model_SEED_model (wosnat/HOT1A3-model), a genome-scale metabolic model of an organism or community that the file does not name. It holds 10 reactions and 7 genes.
The model file names no subsystems; reactions are grouped by the subsystem or pathway that their identifiers have in BiGG, VMH, KEGG or MetaCyc, so a group may be only a fragment of its pathway.

1. pyridoxine 5'-phosphate synthase (rxn04070_c0), EC 2.6.99.2
   1-deoxy-D-xylulose5-phosphate + 3-Amino-2-oxopropyl phosphate => 2 H2O + Phosphate + H+ + Pyridoxine phosphate  (cytosol_0)
   Genes: ACZ81_RS03545

2. Pyridoxine 5-phosphate:oxygen oxidoreductase (deaminating) (rxn00209_c0), EC 1.4.3.5
   O2 + Pyridoxine phosphate => Pyridoxal phosphate + H2O2  (cytosol_0)
   Genes: ACZ81_RS13095

3. D-erythrose 4-phosphate:NAD+ oxidoreductase (rxn01331_c0), EC 1.2.1.72
   H2O + NAD + D-Erythrose4-phosphate => NADH + 2 H+ + 4-Phosphoerythronate  (cytosol_0)
   Genes: ACZ81_RS03940

4. 4-phospho-D-erythronate:NAD+ 2-oxidoreductase (rxn02939_c0), EC 1.1.1.290
   NAD + 4-Phosphoerythronate <=> NADH + H+ + 2-Oxo-3-hydroxy-4-phosphobutanoate  (cytosol_0)
   Genes: ACZ81_RS12310

5. O-Phospho-4-hydroxy-L-threonine:2-oxoglutarate aminotransferase (rxn03445_c0), EC 2.6.1.52
   2-Oxoglutarate + 4-(Phosphonooxy)-threonine <=> L-Glutamate + 2-Oxo-3-hydroxy-4-phosphobutanoate  (cytosol_0)
   Genes: ACZ81_RS10685

6. Pyridoxamine-5'-phosphate:oxygen oxidoreductase (deaminating) (rxn00208_c0), EC 1.4.3.5
   H2O + O2 + Pyridoxamine phosphate => NH3 + Pyridoxal phosphate + H2O2  (cytosol_0)
   Genes: ACZ81_RS13095

7. NAD-dependent threonine 4-phosphate dehydrogenase (rxn03951_c0), EC 1.1.1.262
   NAD + 4-(Phosphonooxy)-threonine <=> NADH + H+ + 2-Amino-3-oxo-4-phosphonooxybutyrate  (cytosol_0)
   Genes: ACZ81_RS03495

8. Pyridoxamine:oxygen oxidoreductase (deaminating) (rxn01251_c0), EC 1.4.3.5
   H2O + O2 + PM => NH3 + H2O2 + Pyridoxal  (cytosol_0)
   Genes: ACZ81_RS13095

9. O-Phospho-4-hydroxy-L-threonine phospho-lyase (adding water) (rxn03446_c0), EC 4.2.3.1
   H2O + 4-(Phosphonooxy)-threonine => Phosphate + 4-Hydroxy-L-threonine  (cytosol_0)
   Genes: ACZ81_RS15055

10. Pyridoxine:oxygen oxidoreductase (deaminating) (rxn01252_c0), EC 1.1.3.12, 1.4.3.5
   O2 + Pyridoxol => H2O2 + Pyridoxal  (cytosol_0)
   Genes: ACZ81_RS13095